# Metabolic pathways - Selenomonas dianae (part 4 of 5)
KEGG pathway sdia01100
Organism: Selenomonas dianae (Prokaryotes > Bacteria > other Bacillota > Selenomonas)
Derived from the reference map by orthology, which does not show that the pathway is active here.

GDP-DDmanHep biosynthesis, sedoheptulose-7P => GDP-DDmanHep (module M01028, partly present)
(1) Sedoheptulose 7-phosphate <=> D-glycero-alpha-D-manno-Heptose 7-phosphate (R09769, EC 5.3.1.28). Catalysed by D-sedoheptulose 7-phosphate isomerase: QU667_11520.
(2) D-glycero-alpha-D-manno-Heptose 7-phosphate <=> D-glycero-alpha-D-manno-Heptose 1,7-bisphosphate. Reaction R09770. No gene is listed for this step.
(3) D-glycero-alpha-D-manno-Heptose 1,7-bisphosphate <=> D-glycero-alpha-D-manno-Heptose 1-phosphate. D-glycero-alpha-D-manno-Heptose 1,7-bisphosphate + H2O <=> D-glycero-alpha-D-manno-Heptose 1-phosphate + Orthophosphate (R09771, EC 3.1.3.83). Catalysed by D-glycero-D-manno-heptose 1,7-bisphosphate phosphatase: QU667_00895.
(4) D-glycero-alpha-D-manno-Heptose 1-phosphate <=> GDP-D-glycero-alpha-D-manno-heptose. Reaction R09772. No gene is listed for this step.

Further reactions
Acetyl-CoA <=> Pyruvate. 2 Reduced ferredoxin + Acetyl-CoA + CO2 + 2 H+ <=> 2 Oxidized ferredoxin + Pyruvate + CoA (R01196, EC 1.2.7.1, 1.2.7.11). Catalysed by 2-oxoglutarate/2-oxoacid ferredoxin oxidoreductase subunit alpha: QU667_00755; 2-oxoglutarate/2-oxoacid ferredoxin oxidoreductase subunit beta: QU667_00750; pyruvate-ferredoxin/flavodoxin oxidoreductase: nifJ (QU667_05065).
Acetyl-CoA <=> Pyruvate. Pyruvate + CoA + Oxidized flavodoxin <=> Acetyl-CoA + CO2 + Reduced flavodoxin (R10866, EC 1.2.8.1). Catalysed by pyruvate-ferredoxin/flavodoxin oxidoreductase: nifJ.
(2S)-Ethylmalonyl-CoA <=> (2R)-Ethylmalonyl-CoA (R09979, EC 5.1.99.1). Catalysed by methylmalonyl-CoA/ethylmalonyl-CoA epimerase: mce.
2-Oxoglutarate <=> L-Glutamate. L-Glutamate + NADP+ + H2O <=> 2-Oxoglutarate + Ammonia + NADPH + H+ (R00248, EC 1.4.1.13, 1.4.1.4). Catalysed by glutamate dehydrogenase (NADP+): gdhA (QU667_05690); glutamate synthase (NADPH) small chain: QU667_07045.
5'-Methylthioadenosine <=> S-Methyl-5-thio-D-ribose 1-phosphate. 5'-Methylthioadenosine + Orthophosphate <=> Adenine + S-Methyl-5-thio-D-ribose 1-phosphate (R01402, EC 2.4.2.28). Catalysed by purine-nucleoside/S-methyl-5'-thioadenosine phosphorylase / adenosine deaminase: pgeF.
S-Methyl-5-thio-D-ribose 1-phosphate <=> S-Methyl-5-thio-D-ribulose 1-phosphate (R04420, EC 5.3.1.23). Catalysed by methylthioribose-1-phosphate isomerase: mtnA (QU667_02520).
4-Methylthio-2-oxobutanoic acid <=> L-Methionine. 4-Methylthio-2-oxobutanoic acid + L-Glutamate <=> L-Methionine + 2-Oxoglutarate (R07396, EC 2.6.1.57). Catalysed by aromatic-amino-acid transaminase: QU667_05395.
trans-Anhydromevalonate 5-phosphate <=> Isopentenyl phosphate. trans-Anhydromevalonate 5-phosphate <=> Isopentenyl phosphate + CO2 (R12895, EC 4.1.1.126). Catalysed by flavin prenyltransferase: QU667_02000.
5-Aminopentanoate <=> 5-Oxopentanoate. 5-Aminopentanoate + 2-Oxoglutarate <=> 5-Oxopentanoate + L-Glutamate (R02274, EC 2.6.1.48). Catalysed by 4-aminobutyrate aminotransferase / (S)-3-amino-2-methylpropionate transaminase / 5-aminovalerate transaminase: QU667_07970.
alpha-D-Glucose 6-phosphate <=> beta-D-Glucose 6-phosphate (R02739, EC 5.3.1.9). Catalysed by glucose-6-phosphate isomerase: QU667_02635.
L-Glutamate <=> L-Glutamyl-tRNA(Glu). tRNA(Glu) + L-Glutamate + ATP <=> L-Glutamyl-tRNA(Glu) + Diphosphate + AMP (R05578, EC 6.1.1.17). Catalysed by glutamyl-tRNA synthetase: gltX (QU667_02145).
2-Phosphoglycolate <=> Glycolate. 2-Phosphoglycolate + H2O <=> Glycolate + Orthophosphate (R01334, EC 3.1.3.18). Catalysed by phosphoglycolate phosphatase: QU667_06295.
Uridine <=> alpha-D-Ribose 1-phosphate. Uridine + Orthophosphate <=> Uracil + alpha-D-Ribose 1-phosphate (R01876, EC 2.4.2.2). Catalysed by pyrimidine-nucleoside phosphorylase: QU667_10675.
D-Ribulose 1-phosphate <=> Glycerone phosphate. D-Ribulose 1-phosphate <=> Glycerone phosphate + Glycolaldehyde (R12696, EC 4.1.2.17). Catalysed by L-fuculose-phosphate aldolase: QU667_02525.
4-Hydroxybenzoate + all-trans-Polyprenyl diphosphate <=> 4-Hydroxy-3-polyprenylbenzoate. all-trans-Polyprenyl diphosphate + 4-Hydroxybenzoate <=> 4-Hydroxy-3-polyprenylbenzoate + Diphosphate (R05000, EC 2.5.1.39). Catalysed by 4-hydroxybenzoate polyprenyltransferase: QU667_09650.
4-Hydroxy-3-polyprenylbenzoate <=> 2-Polyprenylphenol. 2-Polyprenylphenol + CO2 <=> 4-Hydroxy-3-polyprenylbenzoate (R04985, EC 4.1.1.98). Catalysed by 4-hydroxy-3-polyprenylbenzoate decarboxylase: QU667_09655; flavin prenyltransferase: QU667_02000.
UDP-glucose <=> UDP-glucuronate. UDP-glucose + H2O + 2 NAD+ <=> UDP-glucuronate + 2 NADH + 2 H+ (R00286, EC 1.1.1.22). Catalysed by UDPglucose 6-dehydrogenase: QU667_10800.
Phenylacetic acid <=> Phenylacetyl-CoA. ATP + Phenylacetic acid + CoA <=> AMP + Diphosphate + Phenylacetyl-CoA (R02539, EC 6.2.1.30). Catalysed by phenylacetate-CoA ligase: QU667_07435.
2-(1,2-Epoxy-1,2-dihydrophenyl)acetyl-CoA <=> 2-Oxepin-2(3H)-ylideneacetyl-CoA (R09837, EC 5.3.3.18). Catalysed by 2-(1,2-epoxy-1,2-dihydrophenyl)acetyl-CoA isomerase: QU667_02040.
3-Oxo-5,6-dehydrosuberyl-CoA <=> 5-Carboxy-2-pentenoyl-CoA. 3-Oxo-5,6-dehydrosuberyl-CoA + CoA <=> 5-Carboxy-2-pentenoyl-CoA + Acetyl-CoA (R09839, EC 2.3.1.223). Catalysed by 2-(1,2-epoxy-1,2-dihydrophenyl)acetyl-CoA isomerase: QU667_02040.
Nicotinate D-ribonucleotide <=> Deamino-NAD+. ATP + Nicotinate D-ribonucleotide <=> Diphosphate + Deamino-NAD+ (R03005, EC 2.7.7.18). Catalysed by nicotinate-nucleotide adenylyltransferase: nadD (QU667_05870).
Deamino-NAD+ <=> NAD+. ATP + Deamino-NAD+ + L-Glutamine + H2O <=> AMP + Diphosphate + NAD+ + L-Glutamate (R00257, EC 6.3.5.1). Catalysed by NAD+ synthase (glutamine-hydrolysing): nadE (QU667_08165).
L-Leucine <=> 4-Methyl-2-oxopentanoate. L-Leucine + 2-Oxoglutarate <=> 4-Methyl-2-oxopentanoate + L-Glutamate (R01090, EC 2.6.1.42). Catalysed by branched-chain amino acid aminotransferase: QU667_08715.
D-Fructose 6-phosphate <=> D-Mannose 6-phosphate. D-Mannose 6-phosphate <=> D-Fructose 6-phosphate (R00772, EC 5.3.1.8). Catalysed by mannose-6-phosphate isomerase: QU667_03385; mannose-1-phosphate guanylyltransferase / mannose-6-phosphate isomerase: QU667_10730.
Oxaloacetate <=> L-Aspartate. L-Aspartate + 2-Oxoglutarate <=> Oxaloacetate + L-Glutamate (R00355, EC 2.6.1.1). Catalysed by aspartate aminotransferase: QU667_03545.
Anthraniloyl-CoA <=> 2-Methylquinolin-4-ol. Anthraniloyl-CoA + 2 Malonyl-CoA <=> 2-Methylquinolin-4-ol + 3 CO2 + 3 CoA (R12049, EC 2.3.1.-). Catalysed by acyl carrier protein: QU667_00820, QU667_04370.
Indoleglycerol phosphate <=> Indole. Indoleglycerol phosphate <=> Indole + D-Glyceraldehyde 3-phosphate (R02340, EC 4.2.1.20). Catalysed by tryptophan synthase alpha chain: trpA; tryptophan synthase beta chain: trpB.
Nitrogen <=> Ammonia. 16 ATP + Nitrogen + 8 Reduced ferredoxin + 8 H+ + 16 H2O <=> 16 Orthophosphate + 16 ADP + 8 Oxidized ferredoxin + 2 Ammonia + Hydrogen (R05185, EC 1.18.6.1). Catalysed by nitrogenase molybdenum-iron protein alpha chain: QU667_03275; nitrogenase iron protein NifH: QU667_03270.
5,10-Methylenetetrahydrofolate <=> 5-Methyltetrahydrofolate. 5-Methyltetrahydrofolate + NAD+ <=> 5,10-Methylenetetrahydrofolate + NADH + H+ (R07168, EC 1.5.1.54). Catalysed by methionine synthase / methylenetetrahydrofolate reductase (NADH): QU667_07600.
2-Oxo-3-hydroxy-4-phosphobutanoate <=> O-Phospho-4-hydroxy-L-threonine. O-Phospho-4-hydroxy-L-threonine + 2-Oxoglutarate <=> 2-Oxo-3-hydroxy-4-phosphobutanoate + L-Glutamate (R05085, EC 2.6.1.52). Catalysed by phosphoserine aminotransferase: serC.
Phosphoenolpyruvate <=> 3-Phosphonopyruvate (R00661, EC 5.4.2.9). Catalysed by phosphoenolpyruvate phosphomutase / 2-hydroxyethylphosphonate cytidylyltransferase: aepX (QU667_11285).
3-Phosphonopyruvate <=> Phosphonoacetaldehyde. 3-Phosphonopyruvate <=> Phosphonoacetaldehyde + CO2 (R04053, EC 4.1.1.82). Catalysed by phosphonopyruvate decarboxylase: aepY (QU667_11315).
2-Hydroxyethylphosphonate <=> Cytidine 5'-{[hydroxy(2-hydroxyethyl)phosphonoyl]phosphate}. 2-Hydroxyethylphosphonate + CTP <=> Cytidine 5'-{[hydroxy(2-hydroxyethyl)phosphonoyl]phosphate} + Diphosphate (R12498, EC 2.7.7.104). Catalysed by phosphoenolpyruvate phosphomutase / 2-hydroxyethylphosphonate cytidylyltransferase: aepX.
Thiamin monophosphate <=> Thiamine. Thiamin monophosphate + H2O <=> Thiamine + Orthophosphate (R02135, EC 3.1.3.100). Catalysed by ribosome biogenesis GTPase / thiamine phosphate phosphatase: rsgA (QU667_03725).
Thiamine <=> Thiamin diphosphate. ATP + Thiamine <=> AMP + Thiamin diphosphate (R00619, EC 2.7.6.2). Catalysed by thiamine pyrophosphokinase: QU667_04935.
L-Threonine <=> 2-Oxobutanoate. L-Threonine <=> 2-Oxobutanoate + Ammonia (R00996, EC 4.3.1.19). Catalysed by threonine dehydratase: ilvA (QU667_04455).
7,8-Dihydroneopterin 3'-triphosphate <=> 6-Pyruvoyltetrahydropterin. 7,8-Dihydroneopterin 3'-triphosphate <=> 6-Pyruvoyltetrahydropterin + Triphosphate (R04286, EC 4.2.3.12). Catalysed by 6-pyruvoyltetrahydropterin/6-carboxytetrahydropterin synthase: queD.
N-Acetyl-D-mannosamine 6-phosphate <=> N-Acetylneuraminate 9-phosphate. N-Acetylneuraminate 9-phosphate + Orthophosphate <=> N-Acetyl-D-mannosamine 6-phosphate + Phosphoenolpyruvate + H2O (R04435, EC 2.5.1.56). Catalysed by N-acetylneuraminate synthase: QU667_10085.
Ammonia <=> L-Glutamine. ATP + L-Glutamate + Ammonia <=> ADP + Orthophosphate + L-Glutamine (R00253, EC 6.3.1.2). Catalysed by glutamine synthetase: QU667_07225.
(2R)-3-Sulfolactate <=> 3-Sulfopyruvate. (2R)-3-Sulfolactate + NAD+ <=> 3-Sulfopyruvate + NADH + H+ (R07136, EC 1.1.1.37). Catalysed by malate dehydrogenase: QU667_06415.
L-Serine <=> Pyruvate. L-Serine <=> Pyruvate + Ammonia (R00220, EC 4.3.1.19). Catalysed by threonine dehydratase: ilvA.
8-Amino-7-(carboxyamino)nonanoate <=> Dethiobiotin. 8-Amino-7-(carboxyamino)nonanoate + ATP <=> Dethiobiotin + ADP + Orthophosphate (R12934, EC 6.3.3.3). Catalysed by dethiobiotin synthetase: bioD.
Decaprenol phosphate + UDP-N-acetyl-D-glucosamine <=> GlcNAc-pyrophosphoryldecaprenol. UDP-N-acetyl-D-glucosamine + Decaprenol phosphate <=> UMP + GlcNAc-pyrophosphoryldecaprenol (R12075, EC 2.7.8.35). Catalysed by UDP-GlcNAc:undecaprenyl-phosphate/decaprenyl-phosphate GlcNAc-1-phosphate transferase: QU667_01705.
3'-Phosphoadenylyl sulfate <=> Sulfite. Thioredoxin + 3'-Phosphoadenylyl sulfate <=> Thioredoxin disulfide + Sulfite + Adenosine 3',5'-bisphosphate (R02021, EC 1.8.4.8). Catalysed by phosphoadenosine phosphosulfate reductase: QU667_06175, QU667_10590.
1-Acyl-sn-glycerol 3-phosphate <=> Phosphatidate. Phosphatidate + CoA <=> 1-Acyl-sn-glycerol 3-phosphate + Acyl-CoA (R02241, EC 2.3.1.51). Catalysed by 1-acyl-sn-glycerol-3-phosphate acyltransferase: QU667_05715.
(S)-1-Pyrroline-5-carboxylate <=> L-Proline. L-Proline + NAD+ <=> (S)-1-Pyrroline-5-carboxylate + NADH + H+ (R01248, EC 1.5.1.2). Catalysed by pyrroline-5-carboxylate reductase: proC.
4-Aminobutanoate <=> Succinate semialdehyde. 4-Aminobutanoate + 2-Oxoglutarate <=> Succinate semialdehyde + L-Glutamate (R01648, EC 2.6.1.19). Catalysed by 4-aminobutyrate aminotransferase / (S)-3-amino-2-methylpropionate transaminase / 5-aminovalerate transaminase: QU667_07970.
Prephenate <=> L-Arogenate. Oxaloacetate + L-Arogenate <=> L-Aspartate + Prephenate (R01731, EC 2.6.1.57). Catalysed by aromatic-amino-acid transaminase: QU667_05395.
L-Arogenate <=> L-Phenylalanine. L-Arogenate <=> L-Phenylalanine + H2O + CO2 (R00691, EC 4.2.1.51). Catalysed by prephenate dehydratase: pheA.
N-Acetyl-D-mannosamine <=> N-Acetylneuraminate. N-Acetylneuraminate + Orthophosphate <=> N-Acetyl-D-mannosamine + Phosphoenolpyruvate + H2O (R01804, EC 2.5.1.56). Catalysed by N-acetylneuraminate synthase: QU667_10085.
3-Deoxy-D-glycero-D-galacto-non-2-ulopyranosonate 9-phosphate <=> 3-Deoxy-D-glycero-D-galacto-non-2-ulopyranosonate. 3-Deoxy-D-glycero-D-galacto-non-2-ulopyranosonate 9-phosphate + H2O <=> 3-Deoxy-D-glycero-D-galacto-non-2-ulopyranosonate + Orthophosphate (R11440, EC 3.1.3.103). Catalysed by 3-deoxy-D-glycero-D-galacto-nononate 9-phosphatase: QU667_10080.
Starch <=> D-Glucose 1-phosphate. Starch + Orthophosphate <=> Amylose + D-Glucose 1-phosphate (R02111, EC 2.4.1.1). Catalysed by glycogen phosphorylase: QU667_02715.
UDP-alpha-D-galactose <=> UDP-alpha-D-galactofuranose (R00505, EC 5.4.99.9). Catalysed by UDP-galactopyranose mutase: glf (QU667_02505).
Ubiquinone + NADH + H+ => Ubiquinol + NAD+. Ubiquinone + NADH + H+ + 4 H+ <=> Ubiquinol + NAD+ + 4 H+ (R11945, EC 7.1.1.2). Catalysed by NADH-quinone oxidoreductase subunit A: QU667_07960; NADH-quinone oxidoreductase subunit B: QU667_07955; NADH-quinone oxidoreductase subunit C: QU667_07950; NADH-quinone oxidoreductase subunit D: QU667_07945; NADH-quinone oxidoreductase subunit H: nuoH (QU667_07940); NADH-quinone oxidoreductase subunit I: QU667_07935; NADH-quinone oxidoreductase subunit J: QU667_07930; NADH-quinone oxidoreductase subunit K: nuoK (QU667_07925); NADH-quinone oxidoreductase subunit L: nuoL (QU667_07920); NADH-quinone oxidoreductase subunit M: QU667_07915; NADH-quinone oxidoreductase subunit N: QU667_07910.
D-Ribose 5-phosphate <=> 5-Phospho-alpha-D-ribose 1-diphosphate. ATP + D-Ribose 5-phosphate <=> AMP + 5-Phospho-alpha-D-ribose 1-diphosphate (R01049, EC 2.7.6.1). Catalysed by ribose-phosphate pyrophosphokinase: QU667_07350.
Malonyl-[acyl-carrier protein] + Hexadecanoyl-[acp] <=> 3-Oxostearoyl-[acp]. Hexadecanoyl-[acp] + Malonyl-[acyl-carrier protein] <=> 3-Oxostearoyl-[acp] + Acyl-carrier protein + CO2 (R07762, EC 2.3.1.179). Catalysed by 3-oxoacyl-[acyl-carrier-protein] synthase II: fabF.
3-Oxostearoyl-[acp] <=> (3R)-3-Hydroxyoctadecanoyl-[acyl-carrier protein]. 3-Oxostearoyl-[acp] + NADPH + H+ <=> (3R)-3-Hydroxyoctadecanoyl-[acyl-carrier protein] + NADP+ (R07763, EC 1.1.1.100). Catalysed by 3-oxoacyl-[acyl-carrier protein] reductase: QU667_00815, fabG, QU667_09625.
(3R)-3-Hydroxyoctadecanoyl-[acyl-carrier protein] <=> (2E)-Octadecenoyl-[acp]. (3R)-3-Hydroxyoctadecanoyl-[acyl-carrier protein] <=> (2E)-Octadecenoyl-[acp] + H2O (R07764, EC 2.3.1.-, 4.2.1.-). Catalysed by 3-hydroxyacyl-[acyl-carrier-protein] dehydratase: fabZ, QU667_09630.
(2E)-Octadecenoyl-[acp] <=> Octadecanoyl-[acyl-carrier protein]. (2E)-Octadecenoyl-[acp] + NADH + H+ <=> Octadecanoyl-[acyl-carrier protein] + NAD+ (R07765, EC 1.3.1.9). Catalysed by enoyl-[acyl-carrier protein] reductase II: fabK, QU667_06875.
CoA <=> Acyl-carrier protein. CoA + Apo-[acyl-carrier protein] <=> Adenosine 3',5'-bisphosphate + Acyl-carrier protein (R01625, EC 2.7.8.7). Catalysed by holo-[acyl-carrier protein] synthase: acpS (QU667_08725).
3-Oxopropanoate <=> beta-Alanine. beta-Alanine + 2-Oxoglutarate <=> 3-Oxopropanoate + L-Glutamate (R00908, EC 2.6.1.19). Catalysed by 4-aminobutyrate aminotransferase / (S)-3-amino-2-methylpropionate transaminase / 5-aminovalerate transaminase: QU667_07970.
Fumarate <=> L-Aspartate. L-Aspartate <=> Fumarate + Ammonia (R00490, EC 4.3.1.1). Catalysed by aspartate ammonia-lyase: QU667_01380.
L-Glutamate <=> L-Glutamine. L-Glutamine + H2O <=> L-Glutamate + Ammonia (R00256, EC 6.3.5.5). Catalysed by carbamoyl-phosphate synthase large subunit: carB; carbamoyl-phosphate synthase small subunit: carA.
L-Glutamate <=> D-Glutamate (R00260, EC 5.1.1.3). Catalysed by glutamate racemase: murI (QU667_07685).
2-Oxoglutarate <=> L-Glutamate. 2 L-Glutamate + NADP+ <=> L-Glutamine + 2-Oxoglutarate + NADPH + H+ (R00114, EC 1.4.1.13). Catalysed by glutamate synthase (NADPH) small chain: QU667_07045.
(4R)-4-Hydroxy-2-oxoglutarate <=> L-erythro-4-Hydroxyglutamate. L-erythro-4-Hydroxyglutamate + 2-Oxoglutarate <=> (4R)-4-Hydroxy-2-oxoglutarate + L-Glutamate (R05052, EC 2.6.1.1). Catalysed by aspartate aminotransferase: QU667_03545.
Pyridoxine <=> Pyridoxine phosphate. ATP + Pyridoxine <=> ADP + Pyridoxine phosphate (R01909, EC 2.7.1.35). Catalysed by pyridoxine kinase: QU667_06935.
Glycine <=> L-Threonine. L-Threonine <=> Glycine + Acetaldehyde (R00751, EC 4.1.2.48). Catalysed by threonine aldolase: QU667_00065.
Ammonia <=> Hydroxylamine. Ammonia + NAD+ + H2O <=> Hydroxylamine + NADH + H+ (R00143, EC 1.7.99.1). Catalysed by hydroxylamine reductase: hcp (QU667_08305).
Acetyl phosphate <=> Acetate. Acetyl phosphate + H2O <=> Acetate + Orthophosphate (R00317, EC 3.6.1.7). Catalysed by acylphosphatase: QU667_06680.
Pyruvate <=> Acetyl-CoA. Acetyl-CoA + Formate <=> CoA + Pyruvate (R00212, EC 2.3.1.54). Catalysed by formate C-acetyltransferase: pflB (QU667_09790).
Pyruvate <=> (S)-Lactate. (S)-Lactate + NAD+ <=> Pyruvate + NADH + H+ (R00703, EC 1.1.1.27). Catalysed by L-lactate dehydrogenase: QU667_00720.
Pyruvate <=> L-Cysteine. L-Cysteine + H2O <=> Hydrogen sulfide + Pyruvate + Ammonia (R00782, EC 4.4.1.13). Catalysed by cysteine-S-conjugate beta-lyase: QU667_01950.
L-Cystine <=> Thiocysteine. L-Cystine + H2O <=> Pyruvate + Ammonia + Thiocysteine (R02408, EC 4.4.1.13). Catalysed by cysteine-S-conjugate beta-lyase: QU667_01950.
L-Cysteate <=> 3-Sulfopyruvate. L-Cysteate + 2-Oxoglutarate <=> 3-Sulfopyruvate + L-Glutamate (R02433, EC 2.6.1.1). Catalysed by aspartate aminotransferase: QU667_03545.
3-Sulfinylpyruvate <=> 3-Sulfino-L-alanine. 3-Sulfino-L-alanine + 2-Oxoglutarate <=> 3-Sulfinylpyruvate + L-Glutamate (R02619, EC 2.6.1.1). Catalysed by aspartate aminotransferase: QU667_03545.
L-Cysteine + [Enzyme]-cysteine <=> [Enzyme]-S-sulfanylcysteine. [Enzyme]-cysteine + L-Cysteine <=> [Enzyme]-S-sulfanylcysteine + L-Alanine (R07460, EC 2.8.1.7). Catalysed by cysteine desulfurase: QU667_10560.
Mercaptopyruvate <=> L-Cysteine. L-Cysteine + 2-Oxoglutarate <=> Mercaptopyruvate + Glutamate (R00896, EC 2.6.1.1). Catalysed by aspartate aminotransferase: QU667_03545.
Phosphoenolpyruvate <=> Pyruvate. Nucleoside triphosphate + Pyruvate <=> NDP + Phosphoenolpyruvate (R02320, EC 2.7.1.40). Catalysed by pyruvate kinase: pyk.
Oxaloacetate <=> Pyruvate. Oxaloacetate + 2 Sodium cation <=> Pyruvate + CO2 + 2 Sodium cation (R12212, EC 7.2.4.2). Catalysed by oxaloacetate decarboxylase (Na+ extruding) subunit alpha: QU667_05510; carboxybiotin decarboxylase: QU667_10430.
L-Threonine <=> L-Threonine O-3-phosphate. L-Threonine + ATP <=> L-Threonine O-3-phosphate + ADP (R06531, EC 2.7.1.177). Catalysed by L-threonine kinase: QU667_05225.
Glyoxylate <=> Glycolate. Glycolate + NAD+ <=> Glyoxylate + NADH + H+ (R00717, EC 1.1.1.29). Catalysed by glycerate dehydrogenase: QU667_00455.
5'-Methylthioadenosine <=> 5'-S-Methyl-5'-thioinosine. 5'-Methylthioadenosine + H2O <=> 5'-S-Methyl-5'-thioinosine + Ammonia (R09660, EC 3.5.4.31). Catalysed by 5-methylthioadenosine/S-adenosylhomocysteine deaminase: QU667_05590.
(S)-3-Hydroxyisobutyrate <=> (S)-Methylmalonate semialdehyde. (S)-3-Hydroxyisobutyrate + NAD+ <=> (S)-Methylmalonate semialdehyde + NADH + H+ (R05066, EC 1.1.1.31). Catalysed by 3-hydroxyisobutyrate dehydrogenase: QU667_07005.
(S)-Methylmalonate semialdehyde <=> L-3-Aminoisobutanoate. L-3-Aminoisobutanoate + 2-Oxoglutarate <=> (S)-Methylmalonate semialdehyde + L-Glutamate (R04188, EC 2.6.1.22). Catalysed by 4-aminobutyrate aminotransferase / (S)-3-amino-2-methylpropionate transaminase / 5-aminovalerate transaminase: QU667_07970.
Itaconate <=> Itaconyl-CoA. ATP + Itaconate + CoA <=> ADP + Orthophosphate + Itaconyl-CoA (R02404, EC 6.2.1.5). Catalysed by succinyl-CoA synthetase alpha subunit: sucD; succinyl-CoA synthetase beta subunit: sucC.
D-Fructose 6-phosphate <=> D-Fructose 1,6-bisphosphate. Diphosphate + D-Fructose 6-phosphate <=> Orthophosphate + D-Fructose 1,6-bisphosphate (R00764, EC 2.7.1.90). Catalysed by ATP-dependent phosphofructokinase / diphosphate-dependent phosphofructokinase: pfp.
GTP <=> Guanosine 3'-diphosphate 5'-triphosphate. ATP + GTP <=> AMP + Guanosine 3'-diphosphate 5'-triphosphate (R00429, EC 2.7.6.5). Catalysed by GTP diphosphokinase / guanosine-3',5'-bis(diphosphate) 3'-diphosphatase: QU667_06710.
Guanosine 3'-diphosphate 5'-triphosphate <=> Guanosine 3',5'-bis(diphosphate). Guanosine 3'-diphosphate 5'-triphosphate + H2O <=> Guanosine 3',5'-bis(diphosphate) + Orthophosphate (R03409, EC 3.6.1.11, 3.6.1.40). Catalysed by exopolyphosphatase / guanosine-5'-triphosphate,3'-diphosphate pyrophosphatase: QU667_00340.
Guanosine 3',5'-bis(diphosphate) <=> GDP. Guanosine 3',5'-bis(diphosphate) + H2O <=> GDP + Diphosphate (R00336, EC 3.1.7.2). Catalysed by GTP diphosphokinase / guanosine-3',5'-bis(diphosphate) 3'-diphosphatase: QU667_06710.
GDP <=> GTP. GTP + Pyruvate <=> GDP + Phosphoenolpyruvate (R00430, EC 2.7.1.40). Catalysed by pyruvate kinase: pyk.
Guanine <=> GMP. GMP + Diphosphate <=> Guanine + 5-Phospho-alpha-D-ribose 1-diphosphate (R01229, EC 2.4.2.8). Catalysed by hypoxanthine phosphoribosyltransferase: hpt (QU667_03505).
Xanthine <=> Xanthosine 5'-phosphate. Xanthosine 5'-phosphate + Diphosphate <=> Xanthine + 5-Phospho-alpha-D-ribose 1-diphosphate (R02142, EC 2.4.2.8). Catalysed by hypoxanthine phosphoribosyltransferase: hpt.
Xanthosine 5'-phosphate <=> Xanthosine. Xanthosine 5'-phosphate + H2O <=> Xanthosine + Orthophosphate (R02719, EC 3.1.3.5). Catalysed by 5'/3'-nucleotidase: surE.
Xanthosine <=> Xanthine. Xanthosine + Orthophosphate <=> Xanthine + alpha-D-Ribose 1-phosphate (R02297, EC 2.4.2.1). Catalysed by purine-nucleoside phosphorylase: deoD.
dGTP <=> dGMP. dGTP + H2O <=> dGMP + Diphosphate (R01855, EC 3.6.1.-). Catalysed by XTP/dITP diphosphohydrolase: rdgB (QU667_07660).
dGTP <=> Deoxyguanosine. dGTP + H2O <=> Deoxyguanosine + Triphosphate (R01856, EC 3.1.5.1). Catalysed by dGTPase: QU667_10485.
Deoxyguanosine <=> dGMP. dGMP + H2O <=> Deoxyguanosine + Orthophosphate (R01968, EC 3.1.3.5). Catalysed by 5'/3'-nucleotidase: surE.
Deoxyguanosine <=> Guanine. Deoxyguanosine + Orthophosphate <=> Guanine + 2-Deoxy-D-ribose 1-phosphate (R01969, EC 2.4.2.1). Catalysed by purine-nucleoside phosphorylase: deoD.
GTP <=> dGTP. GTP + Formate <=> dGTP + CO2 + H2O (R11633, EC 1.1.98.6). Catalysed by ribonucleoside-triphosphate reductase (formate): QU667_11270.
Folinic acid <=> 5,10-Methenyltetrahydrofolate. ATP + Folinic acid + H+ <=> ADP + Orthophosphate + 5,10-Methenyltetrahydrofolate (R02301, EC 6.3.3.2). Catalysed by 5-formyltetrahydrofolate cyclo-ligase: QU667_06730.
Tetrahydrofolate <=> 10-Formyltetrahydrofolate. L-Methionyl-tRNA + 10-Formyltetrahydrofolate <=> Tetrahydrofolate + N-Formylmethionyl-tRNA (R03940, EC 2.1.2.9). Catalysed by methionyl-tRNA formyltransferase: fmt (QU667_03670).
Tetrahydrofolate <=> 5,10-Methenyltetrahydrofolate. 5'-Phosphoribosylglycinamide + 5,10-Methenyltetrahydrofolate + H2O <=> 5'-Phosphoribosyl-N-formylglycinamide + Tetrahydrofolate (R04326, EC 2.1.2.2). Catalysed by phosphoribosylglycinamide formyltransferase 1: purN.
L-Methionine <=> Methanethiol. O-Acetyl-L-homoserine + Methanethiol <=> L-Methionine + Acetate (R00651, EC 2.5.1.49). Catalysed by O-acetylhomoserine (thiol)-lyase: QU667_10715.
Adenosine <=> Adenine. Adenosine + Orthophosphate <=> Adenine + alpha-D-Ribose 1-phosphate (R01561, EC 2.4.2.1). Catalysed by purine-nucleoside phosphorylase: deoD; purine-nucleoside/S-methyl-5'-thioadenosine phosphorylase / adenosine deaminase: pgeF.
AMP <=> Adenine. AMP + Diphosphate <=> Adenine + 5-Phospho-alpha-D-ribose 1-diphosphate (R00190, EC 2.4.2.7). Catalysed by adenine phosphoribosyltransferase: QU667_07975.
dATP <=> dADP. dATP + Pyruvate <=> dADP + Phosphoenolpyruvate (R01138, EC 2.7.1.40). Catalysed by pyruvate kinase: pyk.
dADP <=> dAMP. ATP + dAMP <=> ADP + dADP (R01547, EC 2.7.4.3). Catalysed by adenylate kinase: QU667_09020.
dAMP <=> Deoxyadenosine. dAMP + H2O <=> Deoxyadenosine + Orthophosphate (R02088, EC 3.1.3.5). Catalysed by 5'/3'-nucleotidase: surE.
Deoxyadenosine <=> Adenine. Deoxyadenosine + Orthophosphate <=> Adenine + 2-Deoxy-D-ribose 1-phosphate (R02557, EC 2.4.2.1). Catalysed by purine-nucleoside phosphorylase: deoD.
ATP <=> dATP. ATP + Formate <=> dATP + CO2 + H2O (R11634, EC 1.1.98.6). Catalysed by ribonucleoside-triphosphate reductase (formate): QU667_11270.
Cob(I)yrinate a,c diamide <=> Adenosyl cobyrinate a,c diamide. Cob(I)yrinate a,c diamide + ATP <=> Adenosyl cobyrinate a,c diamide + Triphosphate (R05220, EC 2.5.1.17). Catalysed by cob(I)alamin adenosyltransferase: QU667_09235; cob(I)alamin adenosyltransferase: cobO, QU667_05600.
1-(5'-Phosphoribosyl)-5-amino-4-imidazolecarboxamide <=> 5-Amino-4-imidazolecarboxyamide. 1-(5'-Phosphoribosyl)-5-amino-4-imidazolecarboxamide + Diphosphate <=> 5-Amino-4-imidazolecarboxyamide + 5-Phospho-alpha-D-ribose 1-diphosphate (R04378, EC 2.4.2.7). Catalysed by adenine phosphoribosyltransferase: QU667_07975.
Hypoxanthine <=> Deoxyinosine. Deoxyinosine + Orthophosphate <=> Hypoxanthine + 2-Deoxy-D-ribose 1-phosphate (R02748, EC 2.4.2.1). Catalysed by purine-nucleoside phosphorylase: deoD.
IMP <=> Hypoxanthine. IMP + Diphosphate <=> Hypoxanthine + 5-Phospho-alpha-D-ribose 1-diphosphate (R01132, EC 2.4.2.8). Catalysed by hypoxanthine phosphoribosyltransferase: hpt.
Dimethylallyl diphosphate <=> tRNA containing 6-isopentenyladenosine. Dimethylallyl diphosphate + tRNA adenine <=> Diphosphate + tRNA containing 6-isopentenyladenosine (R01122, EC 2.5.1.75). Catalysed by tRNA dimethylallyltransferase: miaA (QU667_07825).
2-Oxobutanoate <=> Propanoyl-CoA. 2-Oxobutanoate + CoA <=> Propanoyl-CoA + Formate (R06987, EC 2.3.1.54). Catalysed by formate C-acetyltransferase: pflB.
D-Fructose <=> D-Fructose 6-phosphate. ATP + D-Fructose <=> ADP + D-Fructose 6-phosphate (R00760, EC 2.7.1.1). Catalysed by hexokinase: QU667_01730.
D-Fructose 1-phosphate <=> Glycerone phosphate. D-Fructose 1-phosphate <=> Glycerone phosphate + D-Glyceraldehyde (R02568, EC 4.1.2.13). Catalysed by fructose-bisphosphate aldolase, class I: QU667_01235; fructose-bisphosphate aldolase, class II: fba.
D-Fructose 1-phosphate <=> D-Fructose 1,6-bisphosphate. ATP + D-Fructose 1-phosphate <=> ADP + D-Fructose 1,6-bisphosphate (R13203, EC 2.7.1.56). Catalysed by 1-phosphofructokinase: pfkB (QU667_10100).
D-Mannose <=> D-Mannose 6-phosphate. Protein N(pi)-phospho-L-histidine + D-Mannose <=> Protein histidine + D-Mannose 6-phosphate (R02630, EC 2.7.1.191). Catalysed by mannose PTS system EIIA component: QU667_01800, QU667_01905, QU667_04865; mannose PTS system EIIAB component: QU667_01760, QU667_04875; mannose PTS system EIIC component: QU667_01765, QU667_04880; mannose PTS system EIID component: manZ (QU667_01770), manZ (QU667_04885).
D-Fructose <=> D-Fructose 1-phosphate. Protein N(pi)-phospho-L-histidine + D-Fructose <=> Protein histidine + D-Fructose 1-phosphate (R03232, EC 2.7.1.202). Catalysed by fructose PTS system EIIBC or EIIC component: QU667_10105.
alpha-D-Glucose <=> beta-D-Glucose (R01602, EC 5.1.3.3). Catalysed by aldose 1-epimerase: QU667_01315.
beta-D-Glucose <=> beta-D-Glucose 6-phosphate. ATP + beta-D-Glucose <=> ADP + beta-D-Glucose 6-phosphate (R01600, EC 2.7.1.1). Catalysed by hexokinase: QU667_01730.
alpha-D-Glucose 6-phosphate <=> alpha-D-Glucose. Protein N(pi)-phospho-L-histidine + D-Glucose <=> Protein histidine + alpha-D-Glucose 6-phosphate (R02738, EC 2.7.1.199). Catalysed by glucose PTS system EIICBA or EIICB component: QU667_02180.
CTP <=> CMP. CTP + H2O <=> CMP + Diphosphate (R00515, EC 3.6.1.-). Catalysed by nucleoside triphosphate pyrophosphatase: QU667_10505.
CMP <=> Cytidine. CMP + H2O <=> Cytidine + Orthophosphate (R00511, EC 3.1.3.5). Catalysed by 5'/3'-nucleotidase: surE.
Cytidine <=> Uridine. Cytidine + H2O <=> Uridine + Ammonia (R01878, EC 3.5.4.5). Catalysed by cytidine deaminase: QU667_09730.
Cytidine <=> Cytosine. Cytidine + Orthophosphate <=> Cytosine + alpha-D-Ribose 1-phosphate (R02296, EC 2.4.2.2). Catalysed by pyrimidine-nucleoside phosphorylase: QU667_10675.
CMP <=> Cytidine. ATP + Cytidine <=> ADP + CMP (R00513, EC 2.7.1.48). Catalysed by uridine kinase: QU667_05760.
CMP <=> Cytidine. UTP + Cytidine <=> UDP + CMP (R00516). Catalysed by uridine kinase: QU667_05760.
CMP <=> Cytidine. GTP + Cytidine <=> GDP + CMP (R00517, EC 2.7.1.48). Catalysed by uridine kinase: QU667_05760.
CMP <=> Cytidine. dATP + Cytidine <=> dADP + CMP (R01548). Catalysed by uridine kinase: QU667_05760.
CMP <=> Cytidine. dGTP + Cytidine <=> dGDP + CMP (R02091). Catalysed by uridine kinase: QU667_05760.
CMP <=> Cytidine. dCTP + Cytidine <=> dCDP + CMP (R02371). Catalysed by uridine kinase: QU667_05760.
CMP <=> Cytidine. dUTP + Cytidine <=> dUDP + CMP (R02372). Catalysed by uridine kinase: QU667_05760.
CDP <=> CMP. ATP + CMP <=> ADP + CDP (R00512, EC 2.7.4.25). Catalysed by CMP/dCMP kinase: cmk (QU667_05720).
dCTP <=> dUTP. dCTP + H2O <=> dUTP + Ammonia (R02325, EC 3.5.4.13). Catalysed by dCTP deaminase: QU667_10185.
dUDP <=> dUMP. ATP + dUMP <=> ADP + dUDP (R02098, EC 2.7.4.9). Catalysed by dTMP kinase: QU667_02385.
dUMP <=> dCMP. dCMP + H2O <=> dUMP + Ammonia (R01663, EC 3.5.4.12). Catalysed by dCMP deaminase: QU667_00140.
dUTP <=> UTP. UTP + Formate <=> dUTP + CO2 + H2O (R11635, EC 1.1.98.6). Catalysed by ribonucleoside-triphosphate reductase (formate): QU667_11270.
CTP <=> dCTP. CTP + Formate <=> dCTP + CO2 + H2O (R11636, EC 1.1.98.6). Catalysed by ribonucleoside-triphosphate reductase (formate): QU667_11270.
Glutaconyl-1-CoA <=> Crotonoyl-CoA. Glutaconyl-1-CoA <=> Crotonoyl-CoA + CO2 (R03028, EC 1.3.8.6, 7.2.4.5). Catalysed by carboxybiotin decarboxylase: QU667_10430.
L-Serine <=> 5,10-Methylenetetrahydromethanopterin. L-Serine + 5,6,7,8-Tetrahydromethanopterin <=> 5,10-Methylenetetrahydromethanopterin + Glycine + H2O (R09099, EC 2.1.2.1). Catalysed by glycine hydroxymethyltransferase: QU667_00365, QU667_00370, glyA.
Protoporphyrin <=> Magnesium protoporphyrin. ATP + Protoporphyrin + Magnesium cation + H2O <=> ADP + Orthophosphate + Magnesium protoporphyrin + 2 H+ (R03877, EC 6.6.1.1). Catalysed by magnesium chelatase subunit D: QU667_03255; magnesium chelatase subunit I: QU667_03250.
Hydroxyproline <=> L-1-Pyrroline-3-hydroxy-5-carboxylate. Hydroxyproline + NAD+ <=> L-1-Pyrroline-3-hydroxy-5-carboxylate + NADH + H+ (R03291, EC 1.5.1.2). Catalysed by pyrroline-5-carboxylate reductase: proC.
Hydroxyproline <=> L-1-Pyrroline-3-hydroxy-5-carboxylate. Hydroxyproline + NADP+ <=> L-1-Pyrroline-3-hydroxy-5-carboxylate + NADPH + H+ (R03293, EC 1.5.1.2). Catalysed by pyrroline-5-carboxylate reductase: proC.
alpha-D-Ribose 1-phosphate <=> D-Ribose 5-phosphate (R01057, EC 5.4.2.7). Catalysed by phosphopentomutase: QU667_10680.
UMP <=> UTP. UTP + H2O <=> UMP + Diphosphate (R00662, EC 3.6.1.-). Catalysed by nucleoside triphosphate pyrophosphatase: QU667_10505.
UMP <=> Uridine. UMP + H2O <=> Uridine + Orthophosphate (R00963, EC 3.1.3.5). Catalysed by 5'/3'-nucleotidase: surE.
UMP <=> Uracil. UMP + Diphosphate <=> Uracil + 5-Phospho-alpha-D-ribose 1-diphosphate (R00966, EC 2.4.2.9). Catalysed by uracil phosphoribosyltransferase: upp (QU667_07700); pyrimidine operon attenuation protein / uracil phosphoribosyltransferase: pyrR (QU667_07750).
UMP <=> Uridine. UTP + Uridine <=> UDP + UMP (R00967). Catalysed by uridine kinase: QU667_05760.
UMP <=> Uridine. GTP + Uridine <=> GDP + UMP (R00968, EC 2.7.1.48). Catalysed by uridine kinase: QU667_05760.
UMP <=> Uridine. ITP + Uridine <=> IDP + UMP (R00970). Catalysed by uridine kinase: QU667_05760.
UMP <=> Uridine. dGTP + Uridine <=> dGDP + UMP (R01880). Catalysed by uridine kinase: QU667_05760.
UMP <=> Uridine. dTTP + Uridine <=> dTDP + UMP (R02097). Catalysed by uridine kinase: QU667_05760.
UMP <=> Uridine. dCTP + Uridine <=> dCDP + UMP (R02327). Catalysed by uridine kinase: QU667_05760.
